Inositol phosphate metabolism in Escherichia coli D9
Subsystem of AGORA2 Escherichia coli D9, a genome-scale metabolic model of Escherichia coli D9, version 2.01. It holds 3 reactions and 1 gene.

1. Myo-Inositol 1-Phosphatase, EC 3.1.3.25
   H2O + 1D-myo-inositol 1-phosphate(2-) -> myo-inositol + phosphate  (cytosol)
   Genes: SSJG_RS21335

2. Myo-Inositol 3-Phosphatase, EC 3.1.3.25
   H2O + 1D-myo-inositol 3-phosphate(2-) -> myo-inositol + phosphate  (cytosol)
   Genes: SSJG_RS21335

3. Myo-Inositol 4-Phosphatase, EC 3.1.3.25
   H2O + 1D-myo-inositol 4-phosphate(2-) -> myo-inositol + phosphate  (cytosol)
   Genes: SSJG_RS21335